One subsystem of Francisella_tularensis_subsp._tularensis_Schu_4_SEED_model (yw595/SEED), a genome-scale metabolic model of Francisella tularensis subsp. tularensis SCHU S4: 4 reactions and 3 genes.

- Glyceraldehyde3-phosphate + Sedoheptulose7-phosphate ⇌ D-fructose-6-phosphate + D-Erythrose4-phosphate in the cytosol. Sedoheptulose-7-phosphate:D-glyceraldehyde-3-phosphate (EC 2.2.1.2), encoded by peg.1143.
- D-fructose-6-phosphate + Glyceraldehyde3-phosphate ⇌ D-Xylulose5-phosphate + D-Erythrose4-phosphate in the cytosol. D-Fructose 6-phosphate:D-glyceraldehyde-3-phosphate glycolaldehyde (EC 2.2.1.1), encoded by peg.1152.
- D-Ribulose5-phosphate ⇌ D-Xylulose5-phosphate in the cytosol. D-Ribulose-5-phosphate 3-epimerase (EC 5.1.3.1), encoded by peg.559.
- Glyceraldehyde3-phosphate + Sedoheptulose7-phosphate ⇌ ribose-5-phosphate + D-Xylulose5-phosphate in the cytosol. Sedoheptulose-7-phosphate:D-glyceraldehyde-3-phosphate (EC 2.2.1.1), encoded by peg.1152.

Subsystem: Pentose phosphate pathway